# Metabolic pathways - Pontibacillus chungwhensis (part 4 of 7)
KEGG pathway pchu01100
Organism: Pontibacillus chungwhensis (Prokaryotes > Bacteria > Bacilli > Pontibacillus)
Projected from a reference pathway through KEGG orthologs, so not all of it need apply to this organism.

Phenylacetate degradation, phenylaxetate => acetyl-CoA/succinyl-CoA (module M00878, partly present):
(2) Phenylacetyl-CoA <=> 2-(1,2-Epoxy-1,2-dihydrophenyl)acetyl-CoA. Phenylacetyl-CoA + Oxygen + NADPH + H+ <=> 2-(1,2-Epoxy-1,2-dihydrophenyl)acetyl-CoA + H2O + NADP+ (R09838, EC 1.14.13.149). Catalysed by ring-1,2-phenylacetyl-CoA epoxidase subunit PaaA: paaG (QNI29_13995); ring-1,2-phenylacetyl-CoA epoxidase subunit PaaB: paaB (QNI29_13990); ring-1,2-phenylacetyl-CoA epoxidase subunit PaaC: paaC (QNI29_13985); ring-1,2-phenylacetyl-CoA epoxidase subunit PaaD: paaJ (QNI29_13980).
(3) 2-(1,2-Epoxy-1,2-dihydrophenyl)acetyl-CoA <=> 2-Oxepin-2(3H)-ylideneacetyl-CoA (R09837, EC 5.3.3.18). Catalysed by 2-(1,2-epoxy-1,2-dihydrophenyl)acetyl-CoA isomerase: QNI29_12650, QNI29_13965.
(4) 2-Oxepin-2(3H)-ylideneacetyl-CoA <=> 3-Oxo-5,6-dehydrosuberyl-CoA semialdehyde. Reaction R09836. No gene is listed for this step.
(5) 3-Oxo-5,6-dehydrosuberyl-CoA semialdehyde <=> 3-Oxo-5,6-dehydrosuberyl-CoA. Reaction R09820. No gene is listed for this step.
(6) 3-Oxo-5,6-dehydrosuberyl-CoA <=> 5-Carboxy-2-pentenoyl-CoA. 3-Oxo-5,6-dehydrosuberyl-CoA + CoA <=> 5-Carboxy-2-pentenoyl-CoA + Acetyl-CoA (R09839, EC 2.3.1.223). Catalysed by 2-(1,2-epoxy-1,2-dihydrophenyl)acetyl-CoA isomerase: QNI29_12650, QNI29_13965.
(7) 5-Carboxy-2-pentenoyl-CoA <=> (3S)-3-Hydroxyadipyl-CoA. 5-Carboxy-2-pentenoyl-CoA + H2O <=> (3S)-3-Hydroxyadipyl-CoA (R06942, EC 4.2.1.17). Catalysed by enoyl-CoA hydratase: QNI29_13970.
(8) (3S)-3-Hydroxyadipyl-CoA <=> 3-Oxoadipyl-CoA. (3S)-3-Hydroxyadipyl-CoA + NAD+ <=> 3-Oxoadipyl-CoA + NADH + H+ (R06941, EC 1.1.1.157). Catalysed by 3-hydroxybutyryl-CoA dehydrogenase: QNI29_12675, QNI29_13955, QNI29_17620, QNI29_19635.
(9) 3-Oxoadipyl-CoA <=> Succinyl-CoA. Succinyl-CoA + Acetyl-CoA <=> CoA + 3-Oxoadipyl-CoA (R00829, EC 2.3.1.16). Catalysed by acetyl-CoA acyltransferase: QNI29_17150.

Methylcitrate cycle (module M00982, partly present):
(1) Oxaloacetate + Propanoyl-CoA <=> 2-Methylcitrate. 2-Methylcitrate + CoA <=> Propanoyl-CoA + Oxaloacetate + H2O (R00931, EC 2.3.3.5). Catalysed by 2-methylcitrate synthase: citZ.
(2) 2-Methylcitrate <=> 2-Methyl-trans-aconitate. Reaction R11263. No gene is listed for this step.
(3) 2-Methyl-trans-aconitate <=> (Z)-But-2-ene-1,2,3-tricarboxylate. Reaction R11264. No gene is listed for this step.
(4) (Z)-But-2-ene-1,2,3-tricarboxylate <=> (2S,3R)-3-Hydroxybutane-1,2,3-tricarboxylate. (2S,3R)-3-Hydroxybutane-1,2,3-tricarboxylate <=> (Z)-But-2-ene-1,2,3-tricarboxylate + H2O (R04425, EC 4.2.1.99). Catalysed by aconitate hydratase A / 2-methylisocitrate dehydratase: acnA.
(5) (2S,3R)-3-Hydroxybutane-1,2,3-tricarboxylate <=> Succinate. (2S,3R)-3-Hydroxybutane-1,2,3-tricarboxylate <=> Pyruvate + Succinate (R00409, EC 4.1.3.30). Catalysed by isocitrate/methylisocitrate lyase: aceA.
(6) Succinate <=> Fumarate. Reaction R02164 (sdhA, sdhB, QNI29_15520), as in step 8 of module M00009.
(7) Fumarate <=> (S)-Malate. Reaction R01082 (fumC), as in step 9 of module M00009.
(8) (S)-Malate <=> Oxaloacetate. Reaction R00342 (mdh), as in step 10 of module M00009. Alternatively: Reaction R00361 (mqo), as in step 10 of module M00009.

Tryptophan biosynthesis, chorismate => tryptophan (module M00023, partly present):
(1) Chorismate <=> Anthranilate. Chorismate + Ammonia <=> Anthranilate + Pyruvate + H2O (R00985, EC 4.1.3.27). Catalysed by anthranilate synthase component I: trpE (QNI29_02835). Alternatively: Chorismate + L-Glutamine <=> Anthranilate + Pyruvate + L-Glutamate (R00986, EC 4.1.3.27). Catalysed by anthranilate synthase component I: trpE.
(2) Anthranilate <=> N-(5-Phospho-D-ribosyl)anthranilate. N-(5-Phospho-D-ribosyl)anthranilate + Diphosphate <=> Anthranilate + 5-Phospho-alpha-D-ribose 1-diphosphate (R01073, EC 2.4.2.18). Catalysed by anthranilate phosphoribosyltransferase: trpD (QNI29_02840).
(3) N-(5-Phospho-D-ribosyl)anthranilate <=> 1-(2-Carboxyphenylamino)-1-deoxy-D-ribulose 5-phosphate (R03509, EC 5.3.1.24). Catalysed by phosphoribosylanthranilate isomerase: QNI29_02850.
(4) 1-(2-Carboxyphenylamino)-1-deoxy-D-ribulose 5-phosphate <=> Indoleglycerol phosphate. 1-(2-Carboxyphenylamino)-1-deoxy-D-ribulose 5-phosphate <=> Indoleglycerol phosphate + CO2 + H2O (R03508, EC 4.1.1.48). Catalysed by indole-3-glycerol phosphate synthase: trpC (QNI29_02845).
(5) Indoleglycerol phosphate <=> L-Tryptophan. L-Serine + Indoleglycerol phosphate <=> L-Tryptophan + D-Glyceraldehyde 3-phosphate + H2O (R02722, EC 4.2.1.20). Catalysed by tryptophan synthase alpha chain: trpA (QNI29_02860); tryptophan synthase beta chain: trpB (QNI29_02855).

De novo pyrimidine biosynthesis, glutamine (+ PRPP) => UMP (module M00051, partly present):
(1) L-Glutamine <=> Carbamoyl phosphate. 2 ATP + L-Glutamine + HCO3- + H2O <=> 2 ADP + Orthophosphate + L-Glutamate + Carbamoyl phosphate (R00575, EC 6.3.5.5). Catalysed by carbamoyl-phosphate synthase large subunit: carB (QNI29_09635), carB (QNI29_13810); carbamoyl-phosphate synthase small subunit: QNI29_09630, QNI29_13815.
(2) Carbamoyl phosphate <=> N-Carbamoyl-L-aspartate. Carbamoyl phosphate + L-Aspartate <=> Orthophosphate + N-Carbamoyl-L-aspartate (R01397, EC 2.1.3.2). Catalysed by aspartate carbamoyltransferase catalytic subunit: QNI29_09620.
(3) N-Carbamoyl-L-aspartate <=> (S)-Dihydroorotate. (S)-Dihydroorotate + H2O <=> N-Carbamoyl-L-aspartate (R01993, EC 3.5.2.3). Catalysed by dihydroorotase: QNI29_09625.
(4) (S)-Dihydroorotate <=> Orotate. (S)-Dihydroorotate + NAD+ <=> Orotate + H+ + NADH (R01869, EC 1.3.1.14). Catalysed by dihydroorotate dehydrogenase electron transfer subunit: QNI29_09640; dihydroorotate dehydrogenase (NAD+) catalytic subunit: QNI29_09645.
(5) Orotate + 5-Phospho-alpha-D-ribose 1-diphosphate <=> Orotidine 5'-phosphate. Orotidine 5'-phosphate + Diphosphate <=> Orotate + 5-Phospho-alpha-D-ribose 1-diphosphate (R01870, EC 2.4.2.10). Catalysed by orotate phosphoribosyltransferase: pyrE (QNI29_09655).
(6) Orotidine 5'-phosphate <=> UMP. Orotidine 5'-phosphate <=> UMP + CO2 (R00965, EC 4.1.1.23). Catalysed by orotidine-5'-phosphate decarboxylase: pyrF (QNI29_09650).

Galactonate degradation, De Ley-Doudoroff pathway, galactonate => glycerate-3P (module M00552, partly present):
(1) D-Galactonate <=> 2-Dehydro-3-deoxy-D-galactonate. D-Galactonate <=> 2-Dehydro-3-deoxy-D-galactonate + H2O (R03033, EC 4.2.1.6). Catalysed by galactonate dehydratase: dgoD (QNI29_05405).
(2) 2-Dehydro-3-deoxy-D-galactonate <=> 2-Dehydro-3-deoxy-6-phospho-D-galactonate. ATP + 2-Dehydro-3-deoxy-D-galactonate <=> ADP + 2-Dehydro-3-deoxy-6-phospho-D-galactonate (R03387, EC 2.7.1.58). Catalysed by 2-dehydro-3-deoxygalactonokinase: QNI29_05400.
(3) 2-Dehydro-3-deoxy-6-phospho-D-galactonate <=> D-Glyceraldehyde 3-phosphate. Reaction R01064. No gene is listed for this step.
(4) D-Glyceraldehyde 3-phosphate <=> 3-Phospho-D-glyceroyl phosphate. Reaction R01061 (gap, QNI29_15750), as in step 6 of module M00001. Alternatively: Reaction R01063 (QNI29_15750), as in step 6 of module M00001.
(5) 3-Phospho-D-glyceroyl phosphate <=> 3-Phospho-D-glycerate. Reaction R01512 (QNI29_17670), as in step 7 of module M00001.

Pyrimidine deoxyribonucleotide biosynthesis, UDP => dTTP (module M00938, partly present):
(1) UDP <=> dUDP. Reaction R02018 (QNI29_04095, QNI29_14275, QNI29_04100), as in step 7 of module M00053.
(2) dUDP <=> dUTP. Reaction R02331 (ndk), as in step 8 of module M00053.
(3) dUTP <=> dUMP. Reaction R02100. No gene is listed for this step.
(4) dUMP <=> dTMP. dUMP + 5,10-Methylenetetrahydrofolate <=> Dihydrofolate + dTMP (R02101, EC 2.1.1.45). Catalysed by thymidylate synthase: QNI29_11195.
(5) dTMP <=> dTDP. ATP + dTMP <=> ADP + dTDP (R02094, EC 2.7.4.9). Catalysed by dTMP kinase: tmk (QNI29_00235), tmk (QNI29_01675).
(6) dTDP <=> dTTP. ATP + dTDP <=> ADP + dTTP (R02093, EC 2.7.4.6). Catalysed by nucleoside-diphosphate kinase: ndk.

NAD biosynthesis, tryptophan => quinolinate => NAD (module M00912, partly present):
(1) L-Tryptophan <=> L-Formylkynurenine. L-Tryptophan + Oxygen <=> L-Formylkynurenine (R00678, EC 1.13.11.11). Catalysed by tryptophan 2,3-dioxygenase: QNI29_20110.
(2) L-Formylkynurenine <=> L-Kynurenine. Reaction R01959. No gene is listed for this step.
(3) L-Kynurenine <=> 3-Hydroxy-L-kynurenine. Reaction R01960. No gene is listed for this step.
(4) 3-Hydroxy-L-kynurenine <=> 3-Hydroxyanthranilate. 3-Hydroxy-L-kynurenine + H2O <=> 3-Hydroxyanthranilate + L-Alanine (R02668, EC 3.7.1.3). Catalysed by kynureninase: kynU (QNI29_20115).
(5) 3-Hydroxyanthranilate <=> 2-Amino-3-carboxymuconate semialdehyde. Reaction R02665. No gene is listed for this step.
(6) 2-Amino-3-carboxymuconate semialdehyde <=> Quinolinate. Quinolinate + H2O <=> 2-Amino-3-carboxymuconate semialdehyde (R04293). Non-enzymatic.
(7) Quinolinate <=> Nicotinate D-ribonucleotide. Reaction R03348 (nadC), as in step 3 of module M00115.
(8) Nicotinate D-ribonucleotide <=> Deamino-NAD+. Reaction R03005 (QNI29_14855), as in step 4 of module M00115.
(9) Deamino-NAD+ <=> NAD+. Reaction R00189 (nadE), as in step 5 of module M00115.

Homoprotocatechuate degradation, homoprotocatechuate => 2-oxohept-3-enedioate (module M00533, partly present):
(1) 3,4-Dihydroxyphenylacetate <=> 2-Hydroxy-5-carboxymethylmuconate semialdehyde. Reaction R03303. No gene is listed for this step.
(2) 2-Hydroxy-5-carboxymethylmuconate semialdehyde <=> 5-Carboxymethyl-2-hydroxymuconate. 2-Hydroxy-5-carboxymethylmuconate semialdehyde + NAD+ + H2O <=> 5-Carboxymethyl-2-hydroxymuconate + NADH + H+ (R04418, EC 1.2.1.60). Catalysed by 5-carboxymethyl-2-hydroxymuconic-semialdehyde dehydrogenase: hpaE (QNI29_07235).
(3) 5-Carboxymethyl-2-hydroxymuconate <=> 5-Carboxy-2-oxohept-3-enedioate (R04379, EC 5.3.3.10). Catalysed by 5-carboxymethyl-2-hydroxymuconate isomerase: QNI29_07210.
(4) 5-Carboxy-2-oxohept-3-enedioate <=> 2-Hydroxyhepta-2,4-dienedioate. 5-Carboxy-2-oxohept-3-enedioate <=> 2-Hydroxyhepta-2,4-dienedioate + CO2 (R04380, EC 4.1.1.68). Catalysed by 5-oxopent-3-ene-1,2,5-tricarboxylate decarboxylase / 2-hydroxyhepta-2,4-diene-1,7-dioate isomerase: QNI29_07215, QNI29_07220.
(5) 2-Hydroxyhepta-2,4-dienedioate <=> 2-Oxohept-3-enedioate. 2-Oxohept-3-enedioate <=> 2-Hydroxyhepta-2,4-dienedioate (R04134, EC 5.3.3.-). Catalysed by 5-oxopent-3-ene-1,2,5-tricarboxylate decarboxylase / 2-hydroxyhepta-2,4-diene-1,7-dioate isomerase: QNI29_07215, QNI29_07220.

Adenine ribonucleotide degradation, AMP => Urate (module M00958, partly present):
(1) AMP <=> IMP. Reaction R00181. No gene is listed for this step.
(2) IMP <=> Inosine. IMP + H2O <=> Inosine + Orthophosphate (R01126, EC 3.1.3.5). Catalysed by 5'-nucleotidase: QNI29_04185.
(3) From the substrate of step 1: AMP <=> Adenosine. AMP + H2O <=> Adenosine + Orthophosphate (R00183, EC 3.1.3.5). Catalysed by 5'-nucleotidase: QNI29_04185.
(4) Adenosine <=> Inosine. Adenosine + H2O <=> Inosine + Ammonia (R01560, EC 3.5.4.4). Catalysed by purine-nucleoside/S-methyl-5'-thioadenosine phosphorylase / adenosine deaminase: pgeF (QNI29_09565).
(5) Inosine <=> Hypoxanthine. Inosine + Orthophosphate <=> Hypoxanthine + alpha-D-Ribose 1-phosphate (R01863, EC 2.4.2.1). Catalysed by purine-nucleoside phosphorylase: QNI29_11925; purine-nucleoside phosphorylase: deoD (QNI29_16880); purine-nucleoside/S-methyl-5'-thioadenosine phosphorylase / adenosine deaminase: pgeF.
(6) Hypoxanthine <=> Xanthine. Reaction R01768 or R01769. No gene is listed for this step.
(7) Xanthine <=> Urate. Reaction R02103 or R02107. No gene is listed for this step.

Phenylalanine biosynthesis, chorismate => phenylpyruvate => phenylalanine (module M00024, partly present):
(1) Chorismate <=> Prephenate (R01715, EC 5.4.99.5). Catalysed by chorismate mutase: aroH (QNI29_11520); chorismate mutase: QNI29_15200; 3-deoxy-7-phosphoheptulonate synthase / chorismate mutase: QNI29_16105.
(2) Prephenate <=> Phenylpyruvate. Prephenate <=> Phenylpyruvate + H2O + CO2 (R01373, EC 4.2.1.51). Catalysed by prephenate dehydratase: pheA (QNI29_15195).
(3) Phenylpyruvate <=> L-Phenylalanine. L-Phenylalanine + 2-Oxoglutarate <=> Phenylpyruvate + L-Glutamate (R00694, EC 2.6.1.1, 2.6.1.9). Catalysed by aspartate aminotransferase: QNI29_11380; histidinol-phosphate aminotransferase: hisC.

Tyrosine biosynthesis, chorismate => HPP => tyrosine (module M00025, partly present):
(1) Chorismate <=> Prephenate. Reaction R01715 (aroH, QNI29_15200, QNI29_16105), as in step 1 of module M00024.
(2) Prephenate <=> 3-(4-Hydroxyphenyl)pyruvate. Prephenate + NAD+ <=> 3-(4-Hydroxyphenyl)pyruvate + CO2 + NADH + H+ (R01728, EC 1.3.1.12). Catalysed by prephenate dehydrogenase: QNI29_11510.
(3) 3-(4-Hydroxyphenyl)pyruvate <=> L-Tyrosine. L-Tyrosine + 2-Oxoglutarate <=> 3-(4-Hydroxyphenyl)pyruvate + L-Glutamate (R00734, EC 2.6.1.1, 2.6.1.9). Catalysed by aspartate aminotransferase: QNI29_11380; histidinol-phosphate aminotransferase: hisC.

GABA (gamma-Aminobutyrate) shunt (module M00027, partly present):
(1) L-Glutamate <=> 4-Aminobutanoate. Reaction R00261. No gene is listed for this step.
(2) 4-Aminobutanoate <=> Succinate semialdehyde. 4-Aminobutanoate + 2-Oxoglutarate <=> Succinate semialdehyde + L-Glutamate (R01648, EC 2.6.1.19). Catalysed by 4-aminobutyrate aminotransferase: QNI29_17595.
(3) Succinate semialdehyde <=> Succinate. Succinate semialdehyde + NAD+ + H2O <=> Succinate + NADH + H+ (R00713, EC 1.2.1.16). Catalysed by succinate-semialdehyde dehydrogenase / glutarate-semialdehyde dehydrogenase: QNI29_10820. Alternatively: Succinate semialdehyde + NADP+ + H2O <=> Succinate + NADPH + H+ (R00714, EC 1.2.1.16, 1.2.1.79). Catalysed by succinate-semialdehyde dehydrogenase / glutarate-semialdehyde dehydrogenase: QNI29_10820.

Propanoyl-CoA metabolism, propanoyl-CoA => succinyl-CoA (module M00741, partly present):
(1) Propanoyl-CoA <=> (S)-Methylmalonyl-CoA. ATP + Propanoyl-CoA + HCO3- <=> ADP + Orthophosphate + (S)-Methylmalonyl-CoA (R01859, EC 6.4.1.3). Catalysed by propionyl-CoA carboxylase beta subunit: QNI29_12405.
(2) (S)-Methylmalonyl-CoA <=> (R)-Methylmalonyl-CoA. (R)-Methylmalonyl-CoA <=> (S)-Methylmalonyl-CoA (R02765, EC 5.1.99.1). Catalysed by methylmalonyl-CoA/ethylmalonyl-CoA epimerase: QNI29_17315.
(3) (R)-Methylmalonyl-CoA <=> Succinyl-CoA (R00833, EC 5.4.99.2). Catalysed by methylmalonyl-CoA mutase, N-terminal domain: QNI29_12415; methylmalonyl-CoA mutase, C-terminal domain: mce (QNI29_12410).

Isoleucine biosynthesis, pyruvate => 2-oxobutanoate (module M00535, partly present):
(1) Pyruvate <=> (R)-2-Methylmalate. Reaction R07399. No gene is listed for this step.
(2) (R)-2-Methylmalate <=> 2-Methylmaleate. (R)-2-Methylmalate <=> 2-Methylmaleate + H2O (R03896, EC 4.2.1.35). Catalysed by 3-isopropylmalate/(R)-2-methylmalate dehydratase large subunit: leuC; 3-isopropylmalate/(R)-2-methylmalate dehydratase small subunit: leuD.
(3) 2-Methylmaleate <=> D-erythro-3-Methylmalate. 2-Methylmaleate + H2O <=> D-erythro-3-Methylmalate (R03898, EC 4.2.1.35). Catalysed by 3-isopropylmalate/(R)-2-methylmalate dehydratase large subunit: leuC; 3-isopropylmalate/(R)-2-methylmalate dehydratase small subunit: leuD.
(4) D-erythro-3-Methylmalate <=> 2-Oxobutanoate. 2-Oxobutanoate + CO2 + NADH + H+ <=> D-erythro-3-Methylmalate + NAD+ (R00994, EC 1.1.1.85). Catalysed by 3-isopropylmalate dehydrogenase: leuB.

Acylglycerol degradation (module M00098, partly present):
(1) Triacylglycerol <=> 1,2-Diacyl-sn-glycerol. Triacylglycerol + H2O <=> 1,2-Diacyl-sn-glycerol + Fatty acid (R02250, EC 3.1.1.3). Catalysed by triacylglycerol lipase: QNI29_20370.
(2) 1,2-Diacyl-sn-glycerol <=> 1-Acylglycerol. 1,2-Diacyl-sn-glycerol + H2O <=> 1-Acylglycerol + Fatty acid (R02687, EC 3.1.1.3). Catalysed by triacylglycerol lipase: QNI29_20370.
(3) 1-Acylglycerol <=> Glycerol. Reaction R01351. No gene is listed for this step.

Phosphatidylethanolamine (PE) biosynthesis, PA => PS => PE (module M00093, partly present):
(1) Phosphatidate <=> CDP-diacylglycerol. CTP + Phosphatidate <=> Diphosphate + CDP-diacylglycerol (R01799, EC 2.7.7.41). Catalysed by phosphatidate cytidylyltransferase: QNI29_10135, QNI29_13930.
(2) CDP-diacylglycerol <=> Phosphatidylserine. Reaction R01800. No gene is listed for this step.
(3) Phosphatidylserine <=> Phosphatidylethanolamine. Phosphatidylserine <=> Phosphatidylethanolamine + CO2 (R02055, EC 4.1.1.65). Catalysed by phosphatidylserine decarboxylase: QNI29_07380.

Glycogen degradation, glycogen => glucose-6P (module M00855, partly present):
(1) Starch <=> D-Glucose 1-phosphate. Starch + Orthophosphate <=> Amylose + D-Glucose 1-phosphate (R02111, EC 2.4.1.1). Catalysed by glycogen phosphorylase: QNI29_02715, QNI29_20560.
(2) D-Glucose 1-phosphate <=> D-Glucose 6-phosphate (R08639, EC 5.4.2.2). Catalysed by phosphoglucomutase: QNI29_20040.

Guanine ribonucleotide degradation, GMP => Urate (module M00959, partly present):
(1) GMP <=> Guanosine. GMP + H2O <=> Guanosine + Orthophosphate (R01227, EC 3.1.3.5). Catalysed by 5'-nucleotidase: QNI29_04185.
(2) Guanosine <=> Guanine. Guanosine + Orthophosphate <=> Guanine + alpha-D-Ribose 1-phosphate (R02147, EC 2.4.2.1). Catalysed by purine-nucleoside phosphorylase: QNI29_11925; purine-nucleoside phosphorylase: deoD; purine-nucleoside/S-methyl-5'-thioadenosine phosphorylase / adenosine deaminase: pgeF.
(3) Guanine <=> Xanthine. Reaction R01676. No gene is listed for this step.
(4) Xanthine <=> Urate. Reaction R02103 or R02107. No gene is listed for this step.

Further reactions:
- 3-Hydroxypropionyl-CoA <=> Propenoyl-CoA. 3-Hydroxypropionyl-CoA <=> Propenoyl-CoA + H2O (R03045, EC 4.2.1.17). Catalysed by enoyl-CoA hydratase: QNI29_13970.
- Propenoyl-CoA <=> Propanoyl-CoA. Propanoyl-CoA + NADP+ <=> Propenoyl-CoA + NADPH + H+ (R00919, EC 1.3.1.-). Catalysed by acrylyl-CoA reductase (NADPH): QNI29_08540.
- trans,trans-Farnesyl diphosphate <=> Presqualene diphosphate. 2 trans,trans-Farnesyl diphosphate <=> Diphosphate + Presqualene diphosphate (R00702, EC 2.5.1.96). Catalysed by 4,4'-diapophytoene synthase: QNI29_08895.
- Catechol <=> 2-Hydroxymuconate semialdehyde. Catechol + Oxygen <=> 2-Hydroxymuconate semialdehyde (R00816, EC 1.13.11.2). Catalysed by catechol 2,3-dioxygenase: QNI29_13115.
- Acetaldehyde <=> Acetyl-CoA. Acetaldehyde + CoA + NAD+ <=> Acetyl-CoA + NADH + H+ (R00228, EC 1.2.1.10). Catalysed by acetaldehyde dehydrogenase / alcohol dehydrogenase: adhE (QNI29_01755).
- 4-Methylcatechol <=> 2-Hydroxy-5-methyl-cis,cis-muconic semialdehyde. 4-Methylcatechol + Oxygen <=> 2-Hydroxy-5-methyl-cis,cis-muconic semialdehyde (R05295, EC 1.13.11.2). Catalysed by catechol 2,3-dioxygenase: QNI29_13115.
- 3-Oxo-OPC8-CoA <=> OPC6-CoA. OPC6-CoA + Acetyl-CoA <=> CoA + 3-Oxo-OPC8-CoA (R07891, EC 2.3.1.16). Catalysed by acetyl-CoA acyltransferase: QNI29_17150.
- 3-Oxo-OPC6-CoA <=> OPC4-CoA. OPC4-CoA + Acetyl-CoA <=> CoA + 3-Oxo-OPC6-CoA (R07895, EC 2.3.1.16). Catalysed by acetyl-CoA acyltransferase: QNI29_17150.
- 3-Oxo-OPC4-CoA <=> (+)-7-Isojasmonic acid CoA. (+)-7-Isojasmonic acid CoA + Acetyl-CoA <=> CoA + 3-Oxo-OPC4-CoA (R07899, EC 2.3.1.16). Catalysed by acetyl-CoA acyltransferase: QNI29_17150.
- Pyruvate <=> Oxaloacetate. ATP + Pyruvate + HCO3- <=> ADP + Orthophosphate + Oxaloacetate (R00344, EC 6.4.1.1). Catalysed by pyruvate carboxylase: pyc (QNI29_09280).
- (2S)-Ethylmalonyl-CoA <=> (2R)-Ethylmalonyl-CoA (R09979, EC 5.1.99.1). Catalysed by methylmalonyl-CoA/ethylmalonyl-CoA epimerase: QNI29_17315.
- 2-Oxoglutarate <=> L-Glutamate. L-Glutamate + NADP+ + H2O <=> 2-Oxoglutarate + Ammonia + NADPH + H+ (R00248, EC 1.4.1.13). Catalysed by glutamate synthase (NADPH) large chain: QNI29_03115.
- D-Erythrose 4-phosphate + Glycerone phosphate <=> Sedoheptulose 1,7-bisphosphate. Sedoheptulose 1,7-bisphosphate <=> Glycerone phosphate + D-Erythrose 4-phosphate (R01829, EC 4.1.2.13). Catalysed by fructose-bisphosphate aldolase, class I: QNI29_01880; fructose-bisphosphate aldolase, class II: fba.
- 5'-Methylthioadenosine <=> 5-Methylthio-D-ribose. 5'-Methylthioadenosine + H2O <=> Adenine + 5-Methylthio-D-ribose (R01401, EC 3.2.2.9). Catalysed by adenosylhomocysteine nucleosidase: QNI29_07485, QNI29_08020, QNI29_13675, mtnN.
- 5'-Methylthioadenosine <=> S-Methyl-5-thio-D-ribose 1-phosphate. 5'-Methylthioadenosine + Orthophosphate <=> Adenine + S-Methyl-5-thio-D-ribose 1-phosphate (R01402, EC 2.4.2.28). Catalysed by purine-nucleoside/S-methyl-5'-thioadenosine phosphorylase / adenosine deaminase: pgeF.
- 15-cis-Phytoene <=> all-trans-Phytofluene. 15-cis-Phytoene + Acceptor <=> all-trans-Phytofluene + Reduced acceptor (R09692, EC 1.3.99.28, 1.3.99.29, 1.3.99.31). Catalysed by phytoene desaturase: crtI (QNI29_08885), crtI (QNI29_08890).
- all-trans-Phytofluene <=> all-trans-zeta-Carotene. all-trans-Phytofluene + Acceptor <=> all-trans-zeta-Carotene + Reduced acceptor (R04787, EC 1.3.99.28, 1.3.99.29, 1.3.99.31). Catalysed by phytoene desaturase: crtI.
- all-trans-zeta-Carotene <=> all-trans-Neurosporene. all-trans-zeta-Carotene + Reduced acceptor + Oxygen <=> all-trans-Neurosporene + 2 H2O + Acceptor (R04798, EC 1.3.99.26, 1.3.99.28, 1.3.99.31). Catalysed by phytoene desaturase: crtI.
- all-trans-Neurosporene <=> Lycopene. all-trans-Neurosporene + Reduced acceptor + Oxygen <=> Lycopene + Acceptor + 2 H2O (R04800, EC 1.3.99.26, 1.3.99.31). Catalysed by phytoene desaturase: crtI.
- 5-Oxopentanoate <=> Glutarate. 5-Oxopentanoate + NAD+ + H2O <=> Glutarate + NADH + H+ (R02401, EC 1.2.1.20). Catalysed by succinate-semialdehyde dehydrogenase / glutarate-semialdehyde dehydrogenase: QNI29_10820.
- Hydroxypyruvate <=> D-Glycerate. D-Glycerate + NAD+ <=> Hydroxypyruvate + NADH + H+ (R01388, EC 1.1.1.26). Catalysed by glyoxylate reductase: QNI29_16970.
- D-Glycerate <=> 2-Phospho-D-glycerate. D-Glycerate + ATP <=> 2-Phospho-D-glycerate + ADP (R08572, EC 2.7.1.165). Catalysed by glycerate 2-kinase: QNI29_13230.
- Glycolate + Oxygen <=> Glyoxylate + Hydrogen peroxide (R00475, EC 1.1.3.15). Catalysed by glycolate dehydrogenase FAD-linked subunit: QNI29_07785, glcD (QNI29_20475); glycolate dehydrogenase iron-sulfur subunit: QNI29_07790, QNI29_20470.
- Uridine <=> alpha-D-Ribose 1-phosphate. Uridine + Orthophosphate <=> Uracil + alpha-D-Ribose 1-phosphate (R01876, EC 2.4.2.2). Catalysed by pyrimidine-nucleoside phosphorylase: QNI29_11920.
- Adenylyl-[sulfur-carrier protein] <=> Thiocarboxy-[sulfur-carrier protein]. [Enzyme]-S-sulfanylcysteine + Adenylyl-[sulfur-carrier protein] + Reduced acceptor <=> AMP + Thiocarboxy-[sulfur-carrier protein] + [Enzyme]-cysteine + Acceptor (R07461, EC 2.8.1.4). Catalysed by tRNA uracil 4-sulfurtransferase: thiI (QNI29_16005).
- 4-Amino-5-hydroxymethyl-2-methylpyrimidine diphosphate + 2-(2-Carboxy-4-methylthiazol-5-yl)ethyl phosphate <=> Thiamin monophosphate. 4-Amino-5-hydroxymethyl-2-methylpyrimidine diphosphate + 2-(2-Carboxy-4-methylthiazol-5-yl)ethyl phosphate <=> Thiamin monophosphate + Diphosphate + CO2 (R10712, EC 2.5.1.3). Catalysed by thiamine-phosphate pyrophosphorylase: thiE.
- 2-Methoxy-6-all-trans-polyprenyl-1,4-benzoquinol <=> 5-Methoxy-2-methyl-3-(all-trans-polyprenyl)benzene-1,4-diol. S-Adenosyl-L-methionine + 2-Methoxy-6-all-trans-polyprenyl-1,4-benzoquinol <=> S-Adenosyl-L-homocysteine + 5-Methoxy-2-methyl-3-(all-trans-polyprenyl)benzene-1,4-diol (R09737, EC 2.1.1.201). Catalysed by demethylmenaquinone methyltransferase / 2-methoxy-6-polyprenyl-1,4-benzoquinol methylase: QNI29_11550.
- UDP-glucose <=> UDP-glucuronate. UDP-glucose + H2O + 2 NAD+ <=> UDP-glucuronate + 2 NADH + 2 H+ (R00286, EC 1.1.1.22). Catalysed by UDPglucose 6-dehydrogenase: QNI29_20345.
- N-Succinyl-LL-2,6-diaminoheptanedioate <=> LL-2,6-Diaminoheptanedioate. N-Succinyl-LL-2,6-diaminoheptanedioate + H2O <=> Succinate + LL-2,6-Diaminoheptanedioate (R02734, EC 3.5.1.18). Catalysed by succinyl-diaminopimelate desuccinylase: pepV (QNI29_16245).
- Cob(II)yrinate a,c diamide <=> Adenosyl cobyrinate a,c diamide. 2 ATP + 2 Cob(II)yrinate a,c diamide + [Reduced NADPH---hemoprotein reductase] <=> 2 Triphosphate + 2 Adenosyl cobyrinate a,c diamide + [Oxidized NADPH---hemoprotein reductase] (R12184, EC 2.5.1.17). Catalysed by cob(I)alamin adenosyltransferase: QNI29_03140.
- Oxaloacetate <=> L-Aspartate. L-Aspartate + 2-Oxoglutarate <=> Oxaloacetate + L-Glutamate (R00355, EC 2.6.1.1). Catalysed by aspartate aminotransferase: QNI29_11380.
- Anthraniloyl-CoA <=> 2-Methylquinolin-4-ol. Anthraniloyl-CoA + 2 Malonyl-CoA <=> 2-Methylquinolin-4-ol + 3 CO2 + 3 CoA (R12049, EC 2.3.1.-). Catalysed by acyl carrier protein: acpP (QNI29_09805).
- Indoleglycerol phosphate <=> Indole. Indoleglycerol phosphate <=> Indole + D-Glyceraldehyde 3-phosphate (R02340, EC 4.2.1.20). Catalysed by tryptophan synthase alpha chain: trpA; tryptophan synthase beta chain: trpB.
- 2,3,4,5-Tetrahydrodipicolinate <=> LL-2,6-Diaminoheptanedioate. LL-2,6-Diaminoheptanedioate + 2-Oxoglutarate <=> 2,3,4,5-Tetrahydrodipicolinate + L-Glutamate + H2O (R07613, EC 2.6.1.83). Catalysed by LL-diaminopimelate aminotransferase: QNI29_10850.
- Acetate <=> Acetyl-CoA. ATP + Acetate + CoA <=> AMP + Diphosphate + Acetyl-CoA (R00235, EC 6.2.1.1). Catalysed by acetyl-CoA synthetase: acsA (QNI29_00130), QNI29_02755.
- 2-Dehydro-3-deoxy-6-phospho-D-gluconate <=> D-Glyceraldehyde 3-phosphate + Pyruvate (R05605, EC 4.1.2.14). Catalysed by 2-dehydro-3-deoxyphosphogluconate aldolase / (4S)-4-hydroxy-2-oxoglutarate aldolase: QNI29_05395.
- D-Glyceraldehyde 3-phosphate <=> 3-Phospho-D-glycerate. D-Glyceraldehyde 3-phosphate + NADP+ + H2O <=> 3-Phospho-D-glycerate + NADPH + H+ (R01058, EC 1.2.1.9). Catalysed by glyceraldehyde-3-phosphate dehydrogenase (NADP+): QNI29_12035.
- Thiamin monophosphate <=> Thiamine. Thiamin monophosphate + H2O <=> Thiamine + Orthophosphate (R02135, EC 3.1.3.100). Catalysed by ribosome biogenesis GTPase / thiamine phosphate phosphatase: rsgA (QNI29_09730), rsgA (QNI29_13845).
- Thiamine <=> Thiamin diphosphate. ATP + Thiamine <=> AMP + Thiamin diphosphate (R00619, EC 2.7.6.2). Catalysed by thiamine pyrophosphokinase: QNI29_09740.
- UDP-N-acetyl-alpha-D-glucosamine <=> UDP-2-acetamido-4-dehydro-2,6-dideoxyglucose. UDP-N-acetyl-alpha-D-glucosamine <=> UDP-2-acetamido-4-dehydro-2,6-dideoxyglucose + H2O (R10266, EC 4.2.1.135). Catalysed by UDP-N-acetylglucosamine 4,6-dehydratase: QNI29_19180.
- 2-trans,6-trans-Farnesal <=> Farnesoic acid. 2-trans,6-trans-Farnesal + NAD+ + H2O <=> Farnesoic acid + NADH + H+ (R08146, EC 1.2.1.3). Catalysed by aldehyde dehydrogenase (NAD+): QNI29_02240, QNI29_12095, QNI29_13630, QNI29_13960.
- 3-Ureidopropionate <=> beta-Alanine. 3-Ureidopropionate + H2O <=> beta-Alanine + CO2 + Ammonia (R00905, EC 3.5.1.6). Catalysed by beta-ureidopropionase / N-carbamoyl-L-amino-acid hydrolase: QNI29_18590.
- (R)-3-Ureidoisobutyrate <=> (R)-3-Amino-2-methylpropanoate. (R)-3-Ureidoisobutyrate + H2O <=> (R)-3-Amino-2-methylpropanoate + CO2 + Ammonia (R04666, EC 3.5.1.6). Catalysed by beta-ureidopropionase / N-carbamoyl-L-amino-acid hydrolase: QNI29_18590.
- Dethiobiotin <=> Biotin. Dethiobiotin + Sulfur donor + 2 S-Adenosyl-L-methionine + 2 e- + 2 H+ <=> Biotin + 2 L-Methionine + 2 5'-Deoxyadenosine (R01078, EC 2.8.1.6). Catalysed by biotin synthase: bioB (QNI29_17810).
- L-Threonine <=> 2-Oxobutanoate. L-Threonine <=> 2-Oxobutanoate + Ammonia (R00996, EC 4.3.1.19). Catalysed by threonine dehydratase: ilvA (QNI29_07915).
- 7,8-Dihydroneopterin 3'-triphosphate <=> 6-Pyruvoyltetrahydropterin. 7,8-Dihydroneopterin 3'-triphosphate <=> 6-Pyruvoyltetrahydropterin + Triphosphate (R04286, EC 4.2.3.12). Catalysed by 6-pyruvoyltetrahydropterin/6-carboxytetrahydropterin synthase: queD.
- Ammonia <=> L-Glutamine. ATP + L-Glutamate + Ammonia <=> ADP + Orthophosphate + L-Glutamine (R00253, EC 6.3.1.2). Catalysed by glutamine synthetase: glnA (QNI29_10440), glnA (QNI29_16560).
- (2R)-O-Phospho-3-sulfolactate <=> (2R)-3-Sulfolactate. (2R)-O-Phospho-3-sulfolactate + H2O <=> (2R)-3-Sulfolactate + Orthophosphate (R05789, EC 3.1.3.71). Catalysed by 2-phosphosulfolactate phosphatase: QNI29_12660.
- (2R)-3-Sulfolactate <=> 3-Sulfopyruvate. (2R)-3-Sulfolactate + NAD+ <=> 3-Sulfopyruvate + NADH + H+ (R07136, EC 1.1.1.37). Catalysed by malate dehydrogenase: mdh.
- L-Arginine <=> L-Ornithine + Urea. L-Arginine + H2O <=> L-Ornithine + Urea (R00551, EC 3.5.3.1). Catalysed by arginase: rocF (QNI29_01025).
- D-glycero-beta-D-manno-Heptose 1,7-bisphosphate <=> D-glycero-beta-D-manno-Heptose 1-phosphate. D-glycero-beta-D-manno-Heptose 1,7-bisphosphate + H2O <=> D-glycero-beta-D-manno-Heptose 1-phosphate + Orthophosphate (R05647, EC 3.1.3.82). Catalysed by D-glycero-D-manno-heptose 1,7-bisphosphate phosphatase: QNI29_05270.
- Propanoyl-CoA <=> Propenoyl-CoA. Electron-transferring flavoprotein + Propanoyl-CoA <=> Reduced electron-transferring flavoprotein + Propenoyl-CoA (R04432, EC 1.3.8.1). Catalysed by butyryl-CoA dehydrogenase: QNI29_19625.
- Ascorbate <=> L-Ascorbate 6-phosphate. Protein N(pi)-phospho-L-histidine + Ascorbate <=> Protein histidine + L-Ascorbate 6-phosphate (R07671, EC 2.7.1.194). Catalysed by ascorbate PTS system EIIB component: QNI29_18625; ascorbate PTS system EIIC component: QNI29_18620.
- Acetoacetate <=> (R)-3-Hydroxybutanoate. (R)-3-Hydroxybutanoate + NAD+ <=> Acetoacetate + NADH + H+ (R01361, EC 1.1.1.30). Catalysed by 3-hydroxybutyrate dehydrogenase: QNI29_05840, QNI29_16655, QNI29_16805.
- L-Serine <=> Pyruvate. L-Serine <=> Pyruvate + Ammonia (R00220, EC 4.3.1.17, 4.3.1.19). Catalysed by L-serine dehydratase: sdaAB (QNI29_09770), sdaAA (QNI29_09775); threonine dehydratase: ilvA.
- 3-Aminopropanal <=> beta-Alanine. 3-Aminopropanal + NAD+ + H2O <=> beta-Alanine + NADH + H+ (R00904, EC 1.2.1.3). Catalysed by aldehyde dehydrogenase (NAD+): QNI29_02240, QNI29_12095, QNI29_13630, QNI29_13960.
- UDP-N-acetyl-alpha-D-glucosamine <=> UDP-N-acetyl-2-amino-2-deoxy-D-glucuronate. UDP-N-acetyl-alpha-D-glucosamine + 2 NAD+ + H2O <=> UDP-N-acetyl-2-amino-2-deoxy-D-glucuronate + 2 NADH + 2 H+ (R00421, EC 1.1.1.136). Catalysed by UDP-N-acetyl-D-glucosamine dehydrogenase: QNI29_06995.
